Cardiolipin Biosynthesis CL(15:0/a-15:0/i-19:0/i-24:0) (SMP0222591)

Organism: Homo sapiens
Category: Metabolite Pathway / Metabolic

Reactions among these elements
1. Dihydroxyacetone phosphate + NADH => Glycerol 3-phosphate + NAD; enzyme: Glycerol-3-phosphate dehydrogenase [NAD(+)], cytoplasmic (GPD1)
2. CDP-DG(15:0/15:0) + Glycerol 3-phosphate => PGP(15:0/15:0) + Cytidine monophosphate; enzyme: CDP-diacylglycerol--glycerol-3-phosphate 3-phosphatidyltransferase, mitochondrial

Proteins
Glycerol-3-phosphate dehydrogenase [NAD(+)], cytoplasmic (GPD1, P21695); 1-Acyl-sn-glycerol-3-phosphate acyltransferase epsilon (AGPAT5, Q9NUQ2); Phosphatidate cytidylyltransferase 2 (CDS2, O95674); CDP-diacylglycerol--glycerol-3-phosphate 3-phosphatidyltransferase, mitochondrial (PGS1, Q32NB8); Phosphatidylglycerophosphatase and protein-tyrosine phosphatase 1 (PTPMT1, Q8WUK0); Cardiolipin synthase (CRLS1, Q9UJA2); Glycerol-3-phosphate acyltransferase

Genes in the diagram
GPAM

Metabolites
CDP-DG(15:0/15:0); Coenzyme A; Cytidine monophosphate; Cytidine triphosphate; Dihydroxyacetone phosphate; Glycerol 3-phosphate; Hydrogen Ion; LysoPA(15:0/0:0); NAD; NADH; Oleoyl-CoA; PA(15:0/15:0); PG(16:0/16:0); PGP(15:0/15:0); Phosphate; Pyrophosphate; Tetradecanoyl-CoA ; Water

Description
Cardiolipin (CL) is an important component of the inner mitochondrial membrane where it constitutes about 20% of the total lipid composition. It is essential for the optimal function of numerous enzymes that are involved in mitochondrial energy metabolism (Wikipedia). Cardiolipin biosynthesis occurs mainly in the mitochondria, but there also exists an alternative synthesis route for CDP-diacylglycerol that takes place in the endoplasmic reticulum. This second route may supplement this pathway. All membrane-localized enzymes are coloured dark green in the image. First, dihydroxyacetone phosphate (or glycerone phosphate) from glycolysis is used by the cytosolic enzyme glycerol-3-phosphate dehydrogenase [NAD(+)] to synthesize sn-glycerol 3-phosphate. Second, the mitochondrial outer membrane enzyme glycerol-3-phosphate acyltransferase esterifies an acyl-group to the sn-1 position of sn-glycerol 3-phosphate to form 1-acyl-sn-glycerol 3-phosphate (lysophosphatidic acid or LPA). Third, the enzyme 1-acyl-sn-glycerol-3-phosphate acyltransferase converts LPA into phosphatidic acid (PA or 1,2-diacyl-sn-glycerol 3-phosphate) by esterifying an acyl-group to the sn-2 position of the glycerol backbone. PA is then transferred to the inner mitochondrial membrane to continue cardiolipin synthesis. Fourth, magnesium-dependent phosphatidate cytidylyltransferase catalyzes the conversion of PA into CDP-diacylglycerol. Fifth, CDP-diacylglycerol--glycerol-3-phosphate 3-phosphatidyltransferase synthesizes phosphatidylglycerophosphate (PGP). Sixth, phosphatidylglycerophosphatase and protein-tyrosine phosphatase dephosphorylates PGP to form phosphatidylglycerol (PG). Last, cardiolipin synthase catalyzes the synthesis of cardiolipin by transferring a phosphatidyl group from a second CDP-diacylglycerol to PG. It requires a divalent metal cation cofactor.

References
PMID 16678169, PMID 21173190, PMID 22409430, PMID 18238778, PMID 16460752, PMID 24549054, PMID 7772607, PMID 14702039, PMID 17974005